blankName (saracardoso/Metabolic_Models): Glycosphingolipid metabolism
Organism: Homo sapiens
21 reactions and 78 genes.

1. MAR00787, EC 3.2.1.45
   glucosylceramide pool + H2O => ceramide pool + glucose  (lysosome)
   Genes: GBA1 or SAPCD1
   KEGG R01498; MetaNetX MNXR124672

2. MAR00794, EC 3.1.6.2
   dehydroepiandrosterone sulfate + H2O => dehydroepiandrosterone + H+ + sulfate  (cytosol)
   Genes: STS
   KEGG R03404; MetaNetX MNXR104605

3. MAR00797, EC 3.1.4.12
   H2O + SM pool => ceramide pool + H+ + phosphocholine  (lysosome)
   Genes: SMPD3 or SMPD2 or SMPD4 or SMPD1 or ENPP7
   KEGG R02541; MetaNetX MNXR124675 Closed in the default model.

4. MAR00808, EC 3.2.1.52
   globoside + H2O => globotriaosylceramide + N-acetylgalactosamine  (lysosome)
   Genes: HEXB or HEXD or HEXA
   KEGG R05963; MetaNetX MNXR124158

5. MAR00804, EC 3.2.1.52
   globotriaosylceramide + H2O => galactose + LacCer pool  (lysosome)
   Genes: HEXB or HEXD or HEXA
   KEGG R05961; MetaNetX MNXR108717, MNXR124159

6. MAR00832, EC 3.2.1.23
   GM1 + H2O => galactose + GM2  (lysosome)
   Genes: LCT and GLB1L and GLB1 and TMPPE
   KEGG R06010; MetaNetX MNXR124157

7. MAR00835
   GM2 + GM2A => GM2A-GM2  (lysosome)
   Genes: GM2A

8. MAR00836, EC 3.2.1.52
   GM2A-GM2 + H2O => GM2A + GM3 + N-acetylgalactosamine  (lysosome)
   Genes: HEXB or HEXD or HEXA

9. MAR00826, EC 3.2.1.18
   GM3 + H2O => LacCer pool + N-acetylneuraminate  (lysosome)
   Genes: NEU2 or NEU3 or NEU4 or NEU1
   KEGG R05999; MetaNetX MNXR124673

10. MAR00914, EC 3.2.1.46
   H2O + psychosine => galactose + sphingosine  (lysosome)
   Genes: GALC
   Evidence: PMID 8281145
   MetaNetX MNXR103720

11. MAR00919, EC 2.4.1.45
   ceramide pool + UDP-galactose => D-galactosyl-N-acylsphingosine + H+ + UDP  (cytosol)
   Genes: UGT8
   Evidence: PMID 9125199, 423891, 423891, 423891, 9125199, 9125199
   KEGG R01500; MetaNetX MNXR103717

12. MAR00924, EC 2.4.1.-
   D-galactosyl-N-acylsphingosine + UDP-galactose => digalactosylceramide + H+ + UDP  (cytosol)
   Genes: GLT8D1 or B4GALT7 or PIGV or PIGB or POMGNT1 or B4GALT1 or UGGT2 or GALNTL5 or GALNT7 or B4GALT2 or A4GNT or B4GALT6 or PIGZ or GLT8D2 or B4GALT4 or GCNT7 or STT3A or UGGT1 or B4GALNT3 or PIGM or OGT or GBGT1 or B3GNT7 or B4GALT5 or B4GALT3 or B3GALT2 or B3GALNT2 or POGLUT1 or STT3B or B4GALNT2 or MGAT5B or B3GNT2 or B3GALT1 or FUT9 or POFUT3 or QTGAL or B3GNT4 or B3GNT5 or B3GNT8 or B3GNT3 or FUT7 or B4GALNT4 or B3GALT5 or B3GLCT or ALG1L1P or FUT4 or POFUT4 or B3GNT6 or GLT6D1 or MGAT4D or B3GNT9 or ALG1L2
   Evidence: PMID 7930586, 7930586, 7930586
   KEGG R04016; MetaNetX MNXR96196

13. MAR00920, EC 2.4.1.45
   ceramide pool + UDP-galactose => D-galactosyl-N-acylsphingosine + H+ + UDP  (Golgi apparatus)
   Genes: UGT8
   Evidence: PMID 9125199, 423891, 423891, 423891, 9125199, 9125199
   KEGG R01500; MetaNetX MNXR103717

14. MAR00925, EC 2.4.1.-
   D-galactosyl-N-acylsphingosine + UDP-galactose => digalactosylceramide + H+ + UDP  (Golgi apparatus)
   Genes: GLT8D1 or B4GALT7 or PIGV or PIGB or POMGNT1 or B4GALT1 or UGGT2 or GALNTL5 or GALNT7 or B4GALT2 or A4GNT or B4GALT6 or PIGZ or GLT8D2 or B4GALT4 or GCNT7 or STT3A or UGGT1 or B4GALNT3 or PIGM or OGT or GBGT1 or B3GNT7 or B4GALT5 or B4GALT3 or B3GALT2 or B3GALNT2 or POGLUT1 or STT3B or B4GALNT2 or MGAT5B or B3GNT2 or B3GALT1 or FUT9 or POFUT3 or QTGAL or B3GNT4 or B3GNT5 or B3GNT8 or B3GNT3 or FUT7 or B4GALNT4 or B3GALT5 or B3GLCT or ALG1L1P or FUT4 or POFUT4 or B3GNT6 or GLT6D1 or MGAT4D or B3GNT9 or ALG1L2
   Evidence: PMID 7930586, 7930586, 7930586
   KEGG R04016; MetaNetX MNXR96195 Closed in the default model.

15. MAR00921, EC 2.4.1.45
   ceramide pool + UDP-galactose => D-galactosyl-N-acylsphingosine + H+ + UDP  (endoplasmic reticulum)
   Genes: UGT8
   Evidence: PMID 9125199, 423891, 423891, 423891, 9125199, 9125199
   KEGG R01500; MetaNetX MNXR103717 Closed in the default model.

16. MAR00926, EC 2.4.1.-
   glucosylceramide pool + UDP-galactose => H+ + LacCer pool + UDP  (cytosol)
   Genes: GLT8D1 or B4GALT7 or PIGV or PIGB or POMGNT1 or B4GALT1 or UGGT2 or GALNTL5 or GALNT7 or B4GALT2 or A4GNT or B4GALT6 or PIGZ or GLT8D2 or B4GALT4 or GCNT7 or STT3A or UGGT1 or B4GALNT3 or PIGM or OGT or GBGT1 or B3GNT7 or B4GALT5 or B4GALT3 or B3GALT2 or B3GALNT2 or POGLUT1 or STT3B or B4GALNT2 or MGAT5B or B3GNT2 or B3GALT1 or FUT9 or POFUT3 or QTGAL or B3GNT4 or B3GNT5 or B3GNT8 or B3GNT3 or FUT7 or B4GALNT4 or B3GALT5 or B3GLCT or ALG1L1P or FUT4 or POFUT4 or B3GNT6 or GLT6D1 or MGAT4D or B3GNT9 or ALG1L2
   Evidence: PMID 11172001, 11172001, 11172001
   KEGG R03354; MetaNetX MNXR103718 Closed in the default model.

17. N-Acylsphingosine Galactosyltransferase (MAR03248), EC 2.4.1.47
   UDP-galactose + ceramide pool => H+ + UDP + D-galactosyl-N-acylsphingosine  (extracellular)
   Evidence: PMID 423891, 9125199
   MetaNetX MNXR103717 Closed in the default model.

18. N-Acylsphingosine Galactosyltransferase (MAR03249), EC 2.4.1.47
   UDP-galactose + ceramide pool => H+ + UDP + D-galactosyl-N-acylsphingosine  (nucleus)
   Evidence: PMID 423891, 9125199
   MetaNetX MNXR103717 Closed in the default model.

19. MAR00790, EC 3.1.6.8
   H2O + sulfatide => D-galactosyl-N-acylsphingosine + H+ + sulfate  (lysosome)
   Genes: ARSD or ARSA or ARSL
   KEGG R04856; MetaNetX MNXR109169 Closed in the default model.

20. MAR00792, EC 2.8.2.11
   D-galactosyl-N-acylsphingosine + PAPS => H+ + PAP + sulfatide  (lysosome)
   Genes: GAL3ST1
   KEGG R04017; MetaNetX MNXR108594 Closed in the default model.

21. MAR00793, EC 3.2.1.46
   D-galactosyl-N-acylsphingosine + H2O => ceramide pool + glucose  (lysosome)
   Genes: GALC
   MetaNetX MNXR124677